One subsystem of KBase model GCF_000178835.2, a genome-scale metabolic model of Cellulosilyticum lentocellum DSM 5427: 4 reactions and 5 genes.
The model file names no subsystems; reactions are grouped by the subsystem or pathway that their identifiers have in BiGG, VMH, KEGG or MetaCyc, so a group may be only a fragment of its pathway.

reaction | equation | compartment | EC | gene rule | PMID
carbonate hydro-lyase (carbon-dioxide-forming) | H+ + H2CO3 <-> H2O + CO2 | cytosol | 4.2.1.1 | CLOLE_RS17170 | -
reduced ferredoxin:dinitrogen oxidoreductase (ATP-hydrolysing) | 16 H2O + 16 ATP + N2 + 8 Reducedferredoxin <-> 16 ADP + 16 Phosphate + 2 NH3 + 6 H+ + 8 Oxidizedferredoxin + H2 | cytosol | 1.18.6.1 | CLOLE_RS02480 or CLOLE_RS02485 or CLOLE_RS02465 | -
Cyanate C-N-lyase | H+ + H2CO3 + Cyanate <-> CO2 + Carbamate | cytosol | 4.2.1.104 | CLOLE_RS01675 | -
carbamate hydro-lyase | 2 H+ + Carbamate <-> CO2 + NH3 | cytosol | 3.5.1.110, 4.2.1.104 | CLOLE_RS01675 | -

Subsystem: Nitrogen metabolism